A KEGG organism pathway
Organism: Flavobacterium psychrophilum Z2 (Prokaryotes > Bacteria > Bacteroidota > Flavobacterium)
The steps and any description are KEGG's general ones. This genome's genes are matched to them by orthology.

[Reaction sequence 1]
(1) 5-(2-Hydroxyethyl)-4-methylthiazole => 4-Methyl-5-(2-phosphooxyethyl)thiazole. ATP + 5-(2-Hydroxyethyl)-4-methylthiazole <=> ADP + 4-Methyl-5-(2-phosphooxyethyl)thiazole (R04448, EC 2.7.1.50). Catalysed by hydroxyethylthiazole kinase: AMR72_06705.
(2) New starting compound: 4-Amino-5-hydroxymethyl-2-methylpyrimidine => 4-Amino-2-methyl-5-(phosphooxymethyl)pyrimidine. ATP + 4-Amino-5-hydroxymethyl-2-methylpyrimidine <=> ADP + 4-Amino-2-methyl-5-(phosphooxymethyl)pyrimidine (R03471, EC 2.7.1.49). Catalysed by hydroxymethylpyrimidine/phosphomethylpyrimidine kinase: AMR72_06695.
(3) 4-Amino-2-methyl-5-(phosphooxymethyl)pyrimidine => 4-Amino-5-hydroxymethyl-2-methylpyrimidine diphosphate. ATP + 4-Amino-2-methyl-5-(phosphooxymethyl)pyrimidine <=> ADP + 4-Amino-5-hydroxymethyl-2-methylpyrimidine diphosphate (R04509, EC 2.7.4.7). Catalysed by hydroxymethylpyrimidine/phosphomethylpyrimidine kinase: AMR72_06695.
(4) 4-Amino-5-hydroxymethyl-2-methylpyrimidine diphosphate + 4-Methyl-5-(2-phosphooxyethyl)thiazole => Thiamin monophosphate. 4-Amino-5-hydroxymethyl-2-methylpyrimidine diphosphate + 4-Methyl-5-(2-phosphooxyethyl)thiazole <=> Diphosphate + Thiamin monophosphate (R03223, EC 2.5.1.3). Catalysed by thiamine-phosphate pyrophosphorylase: AMR72_02760, AMR72_02765, AMR72_06700.

[Reaction sequence 2 (genes listed for only part of it)]
(1) Sulfur-carrier protein => Adenylyl-[sulfur-carrier protein]. Reaction R07459. No gene is listed for this step.
(2) Adenylyl-[sulfur-carrier protein] => Thiocarboxy-[sulfur-carrier protein]. Reaction R07461. No gene is listed for this step.
(3) New starting compound: L-Tyrosine => Iminoglycine. L-Tyrosine + S-Adenosyl-L-methionine + Reduced acceptor <=> Iminoglycine + 4-Cresol + 5'-Deoxyadenosine + L-Methionine + Acceptor (R10246, EC 4.1.99.19). Catalysed by 2-iminoacetate synthase: thiH (AMR72_02750).
(4) 1-Deoxy-D-xylulose 5-phosphate + Iminoglycine + Thiocarboxy-[sulfur-carrier protein] => 2-[(2R,5Z)-2-Carboxy-4-methylthiazol-5(2H)-ylidene]ethyl phosphate. 1-Deoxy-D-xylulose 5-phosphate + Iminoglycine + Thiocarboxy-[sulfur-carrier protein] <=> 2-[(2R,5Z)-2-Carboxy-4-methylthiazol-5(2H)-ylidene]ethyl phosphate + Sulfur-carrier protein + 2 H2O (R10247, EC 2.8.1.10). Catalysed by thiazole synthase: AMR72_02755.
(5) 2-[(2R,5Z)-2-Carboxy-4-methylthiazol-5(2H)-ylidene]ethyl phosphate => 2-(2-Carboxy-4-methylthiazol-5-yl)ethyl phosphate. Reaction R09977. No gene is listed for this step.
(6) New starting compound: Aminoimidazole ribotide => 4-Amino-2-methyl-5-(phosphooxymethyl)pyrimidine. Aminoimidazole ribotide + S-Adenosyl-L-methionine <=> 4-Amino-2-methyl-5-(phosphooxymethyl)pyrimidine + 5'-Deoxyadenosine + L-Methionine + Formate + CO (R03472, EC 4.1.99.17). Catalysed by phosphomethylpyrimidine synthase: AMR72_02770.
(7) 4-Amino-2-methyl-5-(phosphooxymethyl)pyrimidine => 4-Amino-5-hydroxymethyl-2-methylpyrimidine diphosphate. Reaction R04509 (AMR72_06695), as in step 3 of reaction sequence 1.
(8) 4-Amino-5-hydroxymethyl-2-methylpyrimidine diphosphate + 2-(2-Carboxy-4-methylthiazol-5-yl)ethyl phosphate => Thiamin monophosphate. 4-Amino-5-hydroxymethyl-2-methylpyrimidine diphosphate + 2-(2-Carboxy-4-methylthiazol-5-yl)ethyl phosphate <=> Thiamin monophosphate + Diphosphate + CO2 (R10712, EC 2.5.1.3). Catalysed by thiamine-phosphate pyrophosphorylase: AMR72_02760, AMR72_02765, AMR72_06700.
(9) Thiamin monophosphate => Thiamin diphosphate. ATP + Thiamin monophosphate <=> ADP + Thiamin diphosphate (R00617, EC 2.7.4.16). Catalysed by thiamine-monophosphate kinase: AMR72_11320.

[Further reactions]
- Glycine => Iminoglycine. Glycine + Oxygen <=> Iminoglycine + Hydrogen peroxide (R07463, EC 1.4.3.19). Catalysed by glycine oxidase: AMR72_06885.
- Thiamin monophosphate => Thiamine. Thiamin monophosphate + H2O <=> Thiamine + Orthophosphate (R02135, EC 3.1.3.1, 3.1.3.100). Catalysed by alkaline phosphatase: AMR72_00170; ribosome biogenesis GTPase / thiamine phosphate phosphatase: AMR72_07185.
- Thiamine => Thiamin diphosphate. ATP + Thiamine <=> AMP + Thiamin diphosphate (R00619, EC 2.7.6.2). Catalysed by thiamine pyrophosphokinase: AMR72_04380.
- Thiamin diphosphate => Thiamin monophosphate. Thiamin diphosphate + H2O <=> Thiamin monophosphate + Orthophosphate (R00615, EC 3.6.1.-). Catalysed by ribosome biogenesis GTPase / thiamine phosphate phosphatase: AMR72_07185.
- Thiamin diphosphate => Thiamin triphosphate. Thiamin diphosphate + ADP <=> Thiamin triphosphate + AMP (R11319, EC 2.7.4.3). Catalysed by adenylate kinase: AMR72_13420.
- Thiamine => 4-Amino-5-hydroxymethyl-2-methylpyrimidine + 5-(2-Hydroxyethyl)-4-methylthiazole. Thiamine + H2O <=> 4-Amino-5-hydroxymethyl-2-methylpyrimidine + 5-(2-Hydroxyethyl)-4-methylthiazole + H+ (R02133, EC 3.5.99.2). Catalysed by thiaminase (transcriptional activator TenA): AMR72_06690.
- 4-Amino-5-aminomethyl-2-methylpyrimidine => 4-Amino-5-hydroxymethyl-2-methylpyrimidine. 4-Amino-5-aminomethyl-2-methylpyrimidine + H2O <=> 4-Amino-5-hydroxymethyl-2-methylpyrimidine + Ammonia (R09993, EC 3.5.99.2). Catalysed by thiaminase (transcriptional activator TenA): AMR72_06690.
- D-Glyceraldehyde 3-phosphate + Pyruvate => 1-Deoxy-D-xylulose 5-phosphate. Pyruvate + D-Glyceraldehyde 3-phosphate <=> 1-Deoxy-D-xylulose 5-phosphate + CO2 (R05636, EC 2.2.1.7). Catalysed by 1-deoxy-D-xylulose-5-phosphate synthase: AMR72_11875.
- [Enzyme]-cysteine + L-Cysteine => [Enzyme]-S-sulfanylcysteine. [Enzyme]-cysteine + L-Cysteine <=> [Enzyme]-S-sulfanylcysteine + L-Alanine (R07460, EC 2.8.1.7). Catalysed by cysteine desulfurase: AMR72_17880.

This pathway is Thiamine metabolism - Flavobacterium psychrophilum Z2.
KEGG pathway fpsz00730
Class: Metabolism > Metabolism of cofactors and vitamins

[Modules complete in this genome]
- Thiamine salvage pathway, HMP/HET => TMP (M00899)
